A KEGG organism pathway
Organism: Dehalococcoides mccartyi DCMB5 (Prokaryotes > Bacteria > Chloroflexota > Dehalococcoides)
Derived from the reference map by orthology, which does not show that the pathway is active here.

## Reaction sequence 1 (genes listed for only part of it)
1. L-Aspartate => 4-Phospho-L-aspartate. ATP + L-Aspartate <=> ADP + 4-Phospho-L-aspartate (R00480, EC 2.7.2.4). Catalysed by aspartate kinase: metL (dcmb_1519).
2. 4-Phospho-L-aspartate => L-Aspartate 4-semialdehyde. L-Aspartate 4-semialdehyde + Orthophosphate + NADP+ <=> 4-Phospho-L-aspartate + NADPH + H+ (R02291, EC 1.2.1.11). Catalysed by aspartate-semialdehyde dehydrogenase: asd (dcmb_907).
3. L-Aspartate 4-semialdehyde <=> L-Homoserine. L-Homoserine + NAD+ <=> L-Aspartate 4-semialdehyde + NADH + H+ (R01773, EC 1.1.1.3). Catalysed by homoserine dehydrogenase: metM (dcmb_1069). Alternatively: L-Homoserine + NADP+ <=> L-Aspartate 4-semialdehyde + NADPH + H+ (R01775, EC 1.1.1.3). Catalysed by homoserine dehydrogenase: metM.
4. L-Homoserine => O-Phospho-L-homoserine. Reaction R01771. No gene is listed for this step.
5. O-Phospho-L-homoserine => L-Threonine. O-Phospho-L-homoserine + H2O <=> L-Threonine + Orthophosphate (R01466, EC 4.2.3.1). Catalysed by threonine synthase: thrC (dcmb_1068).

## Further reactions
* Glycine <=> L-Serine. 5,10-Methylenetetrahydrofolate + Glycine + H2O <=> Tetrahydrofolate + L-Serine (R00945, EC 2.1.2.1). Catalysed by glycine hydroxymethyltransferase: glyA (dcmb_448).
* 3-Phospho-D-glycerate <=> 3-Phosphonooxypyruvate. 3-Phospho-D-glycerate + NAD+ <=> 3-Phosphonooxypyruvate + NADH + H+ (R01513, EC 1.1.1.95). Catalysed by D-3-phosphoglycerate dehydrogenase / 2-oxoglutarate reductase: serA (dcmb_607).
* L-Threonine <=> Glycine. L-Threonine <=> Glycine + Acetaldehyde (R00751, EC 4.1.2.48). Catalysed by threonine aldolase: dcmb_175.
* Glycine <=> L-Allothreonine. L-Allothreonine <=> Glycine + Acetaldehyde (R06171, EC 4.1.2.48). Catalysed by threonine aldolase: dcmb_175.
* L-Serine => L-Tryptophan. L-Serine + Indoleglycerol phosphate <=> L-Tryptophan + D-Glyceraldehyde 3-phosphate + H2O (R02722, EC 4.2.1.20). Catalysed by tryptophan synthase alpha chain: trpA (dcmb_1337); tryptophan synthase beta chain: trpB (dcmb_1336); tryptophan synthase beta chain: dcmb_971.
* 2-Phospho-D-glycerate <=> 3-Phospho-D-glycerate (R01518, EC 5.4.2.12). Catalysed by 2,3-bisphosphoglycerate-independent phosphoglycerate mutase: dcmb_1521, apgM (dcmb_711).

This pathway is Glycine, serine and threonine metabolism - Dehalococcoides mccartyi DCMB5.
KEGG pathway dmd00260
Class: Metabolism > Amino acid metabolism

Serine is derived from 3-phospho-D-glycerate, an intermediate of glycolysis, and glycine is derived from serine. Threonine is an essential amino acid, which animals cannot synthesize. In bacteria and plants, threonine is derived from aspartate.
